One subsystem of Lactobacillus brevis strain BM-LB13908 (Tjmoutinho/Lactobacillus), a genome-scale metabolic model of Levilactobacillus brevis: 4 reactions and 8 genes.
The model file names no subsystems; reactions are grouped by the subsystem or pathway that their identifiers have in BiGG, VMH, KEGG or MetaCyc, so a group may be only a fragment of its pathway.

1. glycerol:NAD+ 2-oxidoreductase, EC 1.1.1.6
   NAD + Glycerol ⇌ NADH + H+ + Glycerone  (cytosol)
   Genes: 1580__SBML_DOTASBML_DOT__peg_._1248 or 1580__SBML_DOTASBML_DOT__peg_._1248

2. ATP:glycerol 3-phosphotransferase, EC 2.7.1.30
   ATP + Glycerol ⇌ ADP + H+ + Glycerol-3-phosphate  (cytosol)
   Genes: 1580__SBML_DOTASBML_DOT__peg_._1086

3. Glycerol:NAD+ oxidoreductase, EC 1.1.1.-, 1.1.1.1, 1.1.1.21
   NAD + Glycerol ⇌ NADH + H+ + D-Glyceraldehyde  (cytosol)
   Genes: 1580__SBML_DOTASBML_DOT__peg_._1678 or 1580__SBML_DOTASBML_DOT__peg_._2089 or 1580__SBML_DOTASBML_DOT__peg_._2283 or 1580__SBML_DOTASBML_DOT__peg_._2498 or 1580__SBML_DOTASBML_DOT__peg_._606

4. propane-1,3-diol:NAD+ 1-oxidoreductase, EC 1.1.1.202
   NAD + 1,3-Propanediol ⇌ NADH + H+ + 3-Hydroxypropanal  (cytosol)
   Genes: 1580__SBML_DOTASBML_DOT__peg_._905 or 1580__SBML_DOTASBML_DOT__peg_._905

Subsystem: Glycerolipid metabolism